De Novo Triacylglycerol Biosynthesis TG(14:1(9Z)/18:2(9Z,12Z)/20:4(5Z,8Z,11Z,14Z)) (SMP0020949, PW021824)

Organism: Homo sapiens
Category: Metabolic

Reactions and transport:
1. NADH + Dihydroxyacetone phosphate + Hydrogen Ion => NAD + Glycerol 3-phosphate; catalyst: Glycerol-3-phosphate dehydrogenase [NAD(+)], cytoplasmic (GPD1)
2. Myristoleoyl-CoA + Glycerol 3-phosphate => Coenzyme A + LPA(14:1(9Z)/0:0); catalyst: Glycerol-3-phosphate acyltransferase 1, mitochondrial (GPAM)
3. Linoleoyl-CoA + LPA(14:1(9Z)/0:0) => Coenzyme A + PA(14:1(9Z)/18:2(9Z,12Z)); catalyst: 1-acyl-sn-glycerol-3-phosphate acyltransferase alpha (AGPAT1)
4. Water + PA(14:1(9Z)/18:2(9Z,12Z)) => DG(14:1(9Z)/18:2(9Z,12Z)/0:0) + Phosphate; catalyst: Phosphatidate phosphatase LPIN1 (LPIN1)
5. Arachidonyl-CoA + DG(14:1(9Z)/18:2(9Z,12Z)/0:0) => Coenzyme A + TG(14:1(9Z)/18:2(9Z,12Z)/20:4(5Z,8Z,11Z,14Z)); catalyst: Diacylglycerol O-acyltransferase 1 (DGAT1)

Linked pathways:
Glycolysis via Dihydroxyacetone phosphate

Proteins:
Glycerol-3-phosphate acyltransferase 1, mitochondrial (GPAM, Q9HCL2); Glycerol-3-phosphate dehydrogenase [NAD(+)], cytoplasmic (GPD1, P21695); 1-acyl-sn-glycerol-3-phosphate acyltransferase alpha (AGPAT1, Q99943); Diacylglycerol O-acyltransferase 1 (DGAT1, O75907); Phosphatidate phosphatase LPIN1 (LPIN1, Q14693)

Metabolites:
Arachidonyl-CoA; Coenzyme A; DG(14:1(9Z)/18:2(9Z,12Z)/0:0); Dihydroxyacetone phosphate; Glycerol 3-phosphate; Hydrogen Ion; LPA(14:1(9Z)/0:0); Linoleoyl-CoA; Myristoleoyl-CoA; NAD; NADH; PA(14:1(9Z)/18:2(9Z,12Z)); Phosphate; TG(14:1(9Z)/18:2(9Z,12Z)/20:4(5Z,8Z,11Z,14Z)); Water

Description:
A triglyceride (TG, triacylglycerol, TAG, or triacylglyceride) is an ester derived from glycerol and three fatty acids. Triglycerides are the main constituents of body fat in humans and other animals, as well as vegetable fat. They are also present in the blood to enable the bidirectional transference of adipose fat and blood glucose from the liver, and are a major component of human skin oils. (Wikipedia) De novo biosynthesis of triglycerides is also known as the phosphatidic acid pathway, and it is mainly associated with the liver and adipose tissue. All membrane-localized enzymes are coloured dark green in the image. First, dihydroxyacetone phosphate (or glycerone phosphate) from glycolysis is used by the cytosolic enzyme glycerol-3-phosphate dehydrogenase [NAD(+)] to synthesize sn-glycerol 3-phosphate. Second, the mitochondrial outer membrane enzyme glycerol-3-phosphate acyltransferase esterifies an acyl-group to the sn-1 position of sn-glycerol 3-phosphate to form 1-acyl-sn-glycerol 3-phosphate (lysophosphatidic acid or LPA). The next three steps are localized to the endoplasmic reticulum membrane. The enzyme 1-acyl-sn-glycerol-3-phosphate acyltransferase converts LPA into phosphatidic acid (1,2-diacyl-sn-glycerol 3-phosphate) by esterifying an acyl-group to the sn-2 position of the glycerol backbone. Next, magnesium-dependent phosphatidate phosphatase catalyzes the conversion of phosphatidic acid into diacylglycerol. Last, the enzyme diacylglycerol O-acyltransferase synthesizes triacylglycerol from diacylglycerol and a fatty acyl-CoA.

References:
PMID 18238778, PMID 21873652, PMID 16214399, PMID 8944226, PMID 24549054, PMID 7772607, PMID 14702039, PMID 17974005